Propanoate metabolism - Thermus thermophilus SG0.5JP17-16
KEGG pathway tts00640
Organism: Thermus thermophilus SG0.5JP17-16 (Prokaryotes > Bacteria > Deinococcota > Thermus)
Genes are placed on KEGG's reference pathway by orthology. The organism may not use every step.
Class: Metabolism > Carbohydrate metabolism

## Propanoyl-CoA metabolism, propanoyl-CoA => succinyl-CoA (module M00741, partly present)
1) Propanoyl-CoA => (S)-Methylmalonyl-CoA. Reaction R01859. No gene is listed for this step.
2) (S)-Methylmalonyl-CoA <=> (R)-Methylmalonyl-CoA. (R)-Methylmalonyl-CoA <=> (S)-Methylmalonyl-CoA (R02765, EC 5.1.99.1). Catalysed by methylmalonyl-CoA/ethylmalonyl-CoA epimerase: Ththe16_0391.
3) (R)-Methylmalonyl-CoA <=> Succinyl-CoA (R00833, EC 5.4.99.2). Catalysed by methylmalonyl-CoA mutase, N-terminal domain: Ththe16_1051, Ththe16_1261; methylmalonyl-CoA mutase, C-terminal domain: Ththe16_1050.

## Further reactions
* 3-Oxopropanoate => Acetyl-CoA. 3-Oxopropanoate + CoA + NAD+ <=> Acetyl-CoA + CO2 + NADH + H+ (R00705, EC 1.2.1.18, 1.2.1.27). Catalysed by malonate-semialdehyde dehydrogenase (acetylating) / methylmalonate-semialdehyde dehydrogenase: Ththe16_2056, Ththe16_2171.
* 3-Oxopropanoate => Acetyl-CoA. 3-Oxopropanoate + CoA + NADP+ <=> Acetyl-CoA + CO2 + NADPH + H+ (R00706, EC 1.2.1.18). Catalysed by malonate-semialdehyde dehydrogenase (acetylating) / methylmalonate-semialdehyde dehydrogenase: Ththe16_2056, Ththe16_2171.
* Oxaloacetate + Propanoyl-CoA <=> 2-Methylcitrate. 2-Methylcitrate + CoA <=> Propanoyl-CoA + Oxaloacetate + H2O (R00931, EC 2.3.3.5). Catalysed by 2-methylcitrate synthase: Ththe16_1354.
* (Z)-But-2-ene-1,2,3-tricarboxylate <=> (2S,3R)-3-Hydroxybutane-1,2,3-tricarboxylate. (2S,3R)-3-Hydroxybutane-1,2,3-tricarboxylate <=> (Z)-But-2-ene-1,2,3-tricarboxylate + H2O (R04425, EC 4.2.1.99). Catalysed by aconitate hydratase A / 2-methylisocitrate dehydratase: Ththe16_0737.
* (2S,3R)-3-Hydroxybutane-1,2,3-tricarboxylate <=> Succinate. (2S,3R)-3-Hydroxybutane-1,2,3-tricarboxylate <=> Pyruvate + Succinate (R00409, EC 4.1.3.30). Catalysed by isocitrate/methylisocitrate lyase: Ththe16_1853.
* Propanoyl-CoA <=> Propionyladenylate. Propionyladenylate + CoA <=> AMP + Propanoyl-CoA (R00926, EC 6.2.1.1). Catalysed by acetyl-CoA synthetase: Ththe16_1263, Ththe16_1264, Ththe16_1297.
* Propionyladenylate <=> Propanoate. ATP + Propanoate <=> Diphosphate + Propionyladenylate (R01354, EC 6.2.1.1). Catalysed by acetyl-CoA synthetase: Ththe16_1263, Ththe16_1264, Ththe16_1297.
* Thiamin diphosphate + 2-Oxobutanoate => 2-(alpha-Hydroxypropyl)thiamine diphosphate. 2-Oxobutanoate + Thiamin diphosphate <=> 2-(alpha-Hydroxypropyl)thiamine diphosphate + CO2 (R10996, EC 1.2.4.4). Catalysed by 2-oxoisovalerate dehydrogenase E1 component subunit alpha: Ththe16_0162; 2-oxoisovalerate dehydrogenase E1 component subunit beta: Ththe16_0161.
* 2-(alpha-Hydroxypropyl)thiamine diphosphate + Enzyme N6-(lipoyl)lysine <=> Enzyme N6-(S-propyldihydrolipoyl)lysine + Thiamin diphosphate (R10997, EC 1.2.4.4). Catalysed by 2-oxoisovalerate dehydrogenase E1 component subunit alpha: Ththe16_0162; 2-oxoisovalerate dehydrogenase E1 component subunit beta: Ththe16_0161.
* Enzyme N6-(S-propyldihydrolipoyl)lysine => Enzyme N6-(dihydrolipoyl)lysine + Propanoyl-CoA. Propanoyl-CoA + Enzyme N6-(dihydrolipoyl)lysine <=> CoA + Enzyme N6-(S-propyldihydrolipoyl)lysine (R10998, EC 2.3.1.168). Catalysed by 2-oxoisovalerate dehydrogenase E2 component (dihydrolipoyl transacylase): Ththe16_0158.
* Enzyme N6-(dihydrolipoyl)lysine => Enzyme N6-(lipoyl)lysine. Enzyme N6-(dihydrolipoyl)lysine + NAD+ <=> Enzyme N6-(lipoyl)lysine + NADH + H+ (R07618, EC 1.8.1.4). Catalysed by dihydrolipoyl dehydrogenase: Ththe16_0098, Ththe16_0157.
* beta-Alanine <=> 3-Oxopropanoate. beta-Alanine + 2-Oxoglutarate <=> 3-Oxopropanoate + L-Glutamate (R00908, EC 2.6.1.19). Catalysed by 4-aminobutyrate aminotransferase: Ththe16_0867.
* Acetyl-CoA => Malonyl-CoA. ATP + Acetyl-CoA + HCO3- <=> ADP + Orthophosphate + Malonyl-CoA (R00742, EC 6.4.1.2). Catalysed by acetyl-CoA carboxylase, biotin carboxylase subunit: Ththe16_1132; acetyl-CoA carboxylase carboxyl transferase subunit alpha: Ththe16_1784; acetyl-CoA carboxylase carboxyl transferase subunit beta: Ththe16_1785; acetyl-CoA carboxylase biotin carboxyl carrier protein: Ththe16_1133.
* (S)-Methylmalonate semialdehyde => Propanoyl-CoA. (S)-Methylmalonate semialdehyde + CoA + NAD+ <=> Propanoyl-CoA + CO2 + NADH + H+ (R00935, EC 1.2.1.27). Catalysed by malonate-semialdehyde dehydrogenase (acetylating) / methylmalonate-semialdehyde dehydrogenase: Ththe16_2056, Ththe16_2171.
* Succinate <=> Succinyl-CoA. ATP + Succinate + CoA <=> ADP + Orthophosphate + Succinyl-CoA (R00405, EC 6.2.1.5). Catalysed by succinyl-CoA synthetase alpha subunit: Ththe16_0536; succinyl-CoA synthetase beta subunit: Ththe16_0537.
* 2-Hydroxybutanoic acid <=> 2-Oxobutanoate. 2-Hydroxybutanoic acid + NAD+ <=> 2-Oxobutanoate + NADH + H+ (R01000, EC 1.1.1.27). Catalysed by L-lactate dehydrogenase: Ththe16_1122.
* Glycerone phosphate => Methylglyoxal. Glycerone phosphate <=> Methylglyoxal + Orthophosphate (R01016, EC 4.2.3.3). Catalysed by methylglyoxal synthase: Ththe16_1813.
